Lreu_ra_me (Lactobacillus_reuteri_MM41A_GEM): pyrimidine deoxyribonucleotides biosynthesis from CTP
Organism: Limosilactobacillus reuteri
5 reactions and 5 genes.

- dCMP + H+ + H2O => ammonium + dUMP in the unknownCompartment1. deoxycytidylate deaminase;dCMP deaminase, encoded by MBLCLPDI_00726.
- dUMP + (-)CH2H4folate => DIHYDROFOLATE-GLU-N + dTMP in the unknownCompartment1. dTMP synthase;thymidylate synthase;5,10-methylenetetrahydrofolate:dUMP C-methyltransferase, encoded by MBLCLPDI_00857.
- ATP + dTMP => ADP + dTDP in the unknownCompartment1. thymidylate kinase;dTMP kinase, encoded by MBLCLPDI_00359.
- ATP + dTDP => ADP + dTTP in the unknownCompartment1. dTDP kinase, encoded by MBLCLPDI_00219 or MBLCLPDI_01614.
- ATP + dCDP => ADP + dCTP in the unknownCompartment1. dCDP kinase, encoded by MBLCLPDI_00219 or MBLCLPDI_01614.